Pseudomonas putida KT2440 (brsynth/rptools): seed:Pyruvate Alanine Serine Interconversions/L Alanine to Pyruvate
Organism: Pseudomonas putida KT2440
3 reactions and 6 genes.

- D-alanine <=> L-alanine in the cytoplasm. R20F27F8B (EC 5.1.1.1), encoded by Q88CB2_PSEPK. Rhea 20249, 20250; KEGG R00401; MetaNetX MNXR95693.
- NH4(+) + pyruvate <=> L-serine in the cytoplasm. R8B7D9DD0_1 (EC 4.3.1.15, 4.3.1.17, 4.3.1.19), encoded by Q88I57_PSEPK or Q88P66_PSEPK or Q88R37_PSEPK. Rhea 19169, 19170; KEGG R00220, R00223; MetaNetX MNXR104339.
- NH4(+) + pyruvate <=> L-serine in the cytoplasm. R8B7D9DD0_2 (EC 4.3.1.15, 4.3.1.17, 4.3.1.19), encoded by Q88CN1_PSEPK or Q88HB4_PSEPK. Rhea 19169, 19170; KEGG R00220, R00223; MetaNetX MNXR104339.